Tyrosine metabolism in an organism or community that the file does not name
Subsystem of rm_A_aegypti (natJimenez/eukaryo_methods), a genome-scale metabolic model of an organism or community that the file does not name. It holds 5 reactions and 13 genes.
The model file names no subsystems; reactions are grouped by the subsystem or pathway that their identifiers have in BiGG, VMH, KEGG or MetaCyc, so a group may be only a fragment of its pathway.

1. tyrosine decarboxylase;L-tyrosine decarboxylase (MNXR104990), EC 4.1.1.25
   H+ + L-tyrosine -> CO2 + tyramine  (system)
   Genes: XP_001656851.2 or XP_001656857.2 or XP_021695640.1 or XP_021695642.1 or XP_021695643.1

2. fumarylacetoacetate hydrolase (MNXR99706), EC 3.7.1.2
   4-fumaryl-acetoacetate + H2O -> acetoacetate + fumarate + H+  (system)
   Genes: XP_001655800.2

3. homogentisate oxygenase;homogentisate 1,2-dioxygenase;homogentisate dioxygenase (MNXR100628), EC 1.13.11.5
   homogentisate + oxygen -> 4-maleyl-acetoacetate + H+  (system)
   Genes: XP_001663831.2

4. 3,4-dihydroxyphenylglycolaldehyde dehydrogenase (MNXR94840), EC 1.2.1.3
   3,4-dihydroxyphenylglycolaldehyde + NAD+ + H2O -> 3,4-dihydroxymandelate + NADH + 2 H+  (system)
   Genes: XP_001653648.2 or XP_001660495.2

5. dopamine beta-monooxygenase (MNXR151685), EC 1.14.17.1
   2 L-ascorbate + dopamine + oxygen + 2 H+ -> 2 monodehydroascorbate radical + (R)-noradrenaline + H2O  (system)
   Genes: XP_021705398.1 or XP_021708086.1 or XP_021710974.1 or XP_021710975.1